Lactobacillus plantarum strain LPL-1 (Tjmoutinho/Lactobacillus): Pentose phosphate pathway
Organism: Lactiplantibacillus plantarum
13 reactions and 18 genes.
The model file names no subsystems; reactions are grouped by the subsystem or pathway that their identifiers have in BiGG, VMH, KEGG or MetaCyc, so a group may be only a fragment of its pathway.

1. ATP:D-ribose 5-phosphotransferase, EC 2.7.1.15
   ATP + D-Ribose ⇌ ADP + H+ + ribose-5-phosphate  (cytosol)
   Genes: 1590_._482_._peg_._1130 or 1590_._482_._peg_._3138

2. ATP:D-ribose-5-phosphate diphosphotransferase, EC 2.7.6.1
   ATP + ribose-5-phosphate ⇌ AMP + H+ + PRPP  (cytosol)
   Genes: 1590_._482_._peg_._1204 or 1590_._482_._peg_._2700

3. Sedoheptulose-7-phosphate:D-glyceraldehyde-3-phosphate glycolaldehyde transferase, EC 2.2.1.1
   Glyceraldehyde3-phosphate + Sedoheptulose7-phosphate ⇌ ribose-5-phosphate + D-Xylulose5-phosphate  (cytosol)
   Genes: 1590_._482_._peg_._2152 or 1590_._482_._peg_._37

4. D-Ribose 1,5-phosphomutase, EC 5.4.2.2, 5.4.2.7
   Ribose 1-phosphate ⇌ ribose-5-phosphate  (cytosol)
   Genes: 1590_._482_._peg_._3055 or 1590_._482_._peg_._3085

5. D-Ribulose-5-phosphate 3-epimerase, EC 5.1.3.1
   D-Ribulose5-phosphate ⇌ D-Xylulose5-phosphate  (cytosol)
   Genes: 1590_._482_._peg_._1664

6. D-Xylulose 5-phosphate D-glyceraldehyde-3-phosphate-lyase (adding phosphate; acetyl-phosphate-forming), EC 4.1.2.22, 4.1.2.9
   Phosphate + D-Xylulose5-phosphate → H2O + Glyceraldehyde3-phosphate + Acetylphosphate  (cytosol)
   Genes: 1590_._482_._peg_._25 or 1590_._482_._peg_._804

7. sedoheptulose-7-phosphate:D-glyceraldehyde-3-phosphate glyceronetransferase, EC 2.2.1.2
   Glyceraldehyde3-phosphate + Sedoheptulose7-phosphate ⇌ D-fructose-6-phosphate + D-Erythrose4-phosphate  (cytosol)
   Genes: 1590_._482_._peg_._36

8. ATP:2-dehydro-3-deoxy-D-gluconate 6-phosphotransferase, EC 2.7.1.178, 2.7.1.45
   ATP + 2-keto-3-deoxygluconate ⇌ ADP + H+ + 2-Keto-3-deoxy-6-phosphogluconate  (cytosol)
   Genes: 1590_._482_._peg_._3013

9. Deoxyribokinase, EC 2.7.1.15
   ADP + H+ + deoxyribose-5-phosphate ⇌ ATP + Thyminose  (cytosol)
   Genes: 1590_._482_._peg_._1130 or 1590_._482_._peg_._3138

10. ATP:D-Gluconate 6-phosphotransferase, EC 2.7.1.12
   ATP + GLCN ⇌ ADP + H+ + 6-Phospho-D-gluconate  (cytosol)
   Genes: 1590_._482_._peg_._1975 or 1590_._482_._peg_._1975

11. 6-Phospho-D-gluconate:NADP+ 2-oxidoreductase (decarboxylating), EC 1.1.1.351, 1.1.1.44
   NADP + 6-Phospho-D-gluconate → NADPH + CO2 + D-Ribulose5-phosphate  (cytosol)
   Genes: 1590_._482_._peg_._1737 or 1590_._482_._peg_._1974

12. beta-D-Glucose-6-phosphate:NADP+ 1-oxoreductase, EC 1.1.1.49
   NADP + beta-D-Glucose 6-phosphate ⇌ NADPH + H+ + 6-phospho-D-glucono-1-5-lactone  (cytosol)
   Genes: 1590_._482_._peg_._786

13. 6-Phospho-D-glucono-1,5-lactone lactonohydrolase, EC 3.1.1.31
   H2O + 6-phospho-D-glucono-1-5-lactone → H+ + 6-Phospho-D-gluconate  (cytosol)
   Genes: 1590_._482_._peg_._1161